AGORA2 Eggerthella sp YY7918, a genome-scale metabolic model of Eggerthella sp YY7918: subsystems with one or two reactions

Beta-alanine metabolism
- 4-Aminobutanal + Water + Nicotinamide adenine dinucleotide → 4-Aminobutanoate + 2 proton + Nicotinamide adenine dinucleotide - reduced in the cytosol. Aminobutyraldehyde Dehydrogenase (EC 1.2.1.-, 1.2.1.19, 1.2.1.3), encoded by 502558.6.peg.612.
- 4-Aminobutanal + Water + Nicotinamide adenine dinucleotide phosphate ⇌ 4-Aminobutanoate + 2 proton + Nicotinamide adenine dinucleotide phosphate - reduced in the cytosol. 4-Aminobutyraldehyde:nad[c]+ oxidoreductase (EC 1.2.1.3), encoded by 502558.6.peg.612.

Glutathione metabolism
- L-cysteinylglycine + Water → L-cysteine + Glycine in the cytosol. Alanyl Aminopeptidase (Cys-Gly) (EC 3.4.11.1, 3.4.11.2, 3.4.11.23, 3.4.13.-, 3.4.13.18), encoded by (502558.6.peg.2459 or 502558.6.peg.424) or (502558.6.peg.814 or 502558.6.peg.976).
- L-cysteinylglycine + L-glutamate → Reduced glutathione + Water in the cytosol. Gamma-glutamyltransferase (EC 2.3.2.2), no gene assigned.

Biotin metabolism
- Biotinyl-5-AMP + Diphosphate → ATP + Biotin + proton in the cytosol. biotin-[acetyl-CoA-carboxylase] ligase, irreversible (EC 6.2.1.11, 6.3.4.9, 6.3.4.10, 6.3.4.11, 6.3.4.15), encoded by 502558.6.peg.258.
- Holocarboxylase (biotin covalent bound to Lys residue of apoC) + ATP + Bicarbonate → ADP + Carboxybiotin-carboxyl-carrier protein + proton + hydrogenphosphate in the cytosol. biotin-carboxyl-carrier-protein:carbon-dioxide ligase (ADP-forming), encoded by 502558.6.peg.220 and (502558.6.peg.541 or 502558.6.peg.219) and 502558.6.peg.258.

Benzoate degradation
- 2-Carboxy-2,5-dihydro-5-oxofuran-2-acetate + proton → 5-Oxo-4,5-dihydrofuran-2-acetate + Carbon dioxide in the cytosol. 4-carboxymuconolactone decarboxylase (EC 4.1.1.44), encoded by 502558.6.peg.1063 or 502558.6.peg.204.

Pyrimidine catabolism
- dCMP + Water + proton → dUMP + Ammonium in the cytosol. dCMP deaminase irreversible, encoded by 502558.6.peg.1990.
- dUTP + Water → dUMP + proton + Diphosphate in the cytosol. DUTP Diphosphatase (EC 3.6.1.-, 3.6.1.23, 3.6.1.9), encoded by 502558.6.peg.1315.

Cholesterol metabolism
- Dimethylallyl diphosphate + Isopentenyl diphosphate → Geranyl diphosphate + Diphosphate in the cytosol. Dimethylallyltranstransferase (EC 2.5.1.1), encoded by 502558.6.peg.2105.
- Geranyl diphosphate + Isopentenyl diphosphate → Farnesyl diphosphate + Diphosphate in the cytosol. Geranyltranstransferase (EC 2.5.1.10), encoded by 502558.6.peg.2105.

Others
- NG,NG-Dimethyl-L-arginine + Water ⇌ L-citrulline + Dimethylamine in the cytosol. NG,NG-Dimethyl-L-arginine dimethylamidohydrolase (EC 3.5.3.18), encoded by 502558.6.peg.239.
- Water + Peptide-L-methionine + Oxidized thioredoxin ⇌ Peptide-L-methionine (R)-S-oxide + Reduced thioredoxin in the cytosol. Peptide-methionine thioredoxin-disulfide S-oxidoreductase, encoded by 502558.6.peg.2510.

Heme synthesis
- Fe2+ + Protoporphyrin → 2 proton + Protoheme in the cytosol. Ferrochelatase, Cytosol, encoded by 502558.6.peg.1391.

Nucleotide sugar metabolism
- dTTP + D-Glucose 1-phosphate + proton → dTDP-glucose(2-) + Diphosphate in the cytosol. Glucose-1-Phosphate Thymidylyltransferase (EC 2.7.7.24), encoded by 502558.6.peg.860.
- dTDP-glucose(2-) → dTDP-4-dehydro-6-deoxy-alpha-D-glucose(2-) + Water in the cytosol. DTDPglucose 4, 6-Dehydratase (EC 4.2.1.46), encoded by 502558.6.peg.1571 or 502558.6.peg.862.

Drug metabolism
- Water + Lactulose → D-Fructose + D-Galactose in the extracellular space. B-Galactosidase (Lactulose), Extracellular, encoded by 502558.4.1991_8.peg.

tRNA Charging
- ATP + L-glutamate + tRNA (Glu) → AMP + L-Glutamyl-tRNA(Glu) + Diphosphate in the cytosol. Glutamyl-tRNA synthetase (EC 6.1.1.17), encoded by 502558.6.peg.1177.

Tetrahydrobiopterin metabolism
- GTP + Water → 7,8-dihydroneopterin 3-triphosphate(4-) + Formate + proton in the cytosol. GTP Cyclohydrolase I (EC 3.5.4.16), encoded by 502558.4.2463_1.peg.

Miscellaneous
- Carbon dioxide + Water ⇌ proton + Bicarbonate in the cytosol. Carboxylic Acid Dissociation (EC 4.2.1.1), no gene assigned.

Bile acid metabolism
- Isocholate [extracellular space] + Nicotinamide adenine dinucleotide [cytosol] ⇌ 3-Dehydrocholate [extracellular space] + proton [cytosol] + Nicotinamide adenine dinucleotide - reduced [cytosol]. 3-beta hydroxysteroid dehydrogenase, NAD+ dependent, isocholate specific, encoded by 502558.4.peg.1245.
- Isochenodeoxycholate [extracellular space] + Nicotinamide adenine dinucleotide [cytosol] ⇌ 3-Dehydrochenodeoxycholate [extracellular space] + proton [cytosol] + Nicotinamide adenine dinucleotide - reduced [cytosol]. 3-beta hydroxysteroid dehydrogenase, NAD+ dependent, isochenodeoxycholate specific, encoded by 502558.4.peg.1245.

Inositol phosphate metabolism
- myo-inositol + Nicotinamide adenine dinucleotide → 2-Inosose + proton + Nicotinamide adenine dinucleotide - reduced in the cytosol. inositol 2 dehydrogenase (EC 1.1.1.18), encoded by 502558.6.peg.557.

Oxidative phosphorylation
- Water + Diphosphate → proton + 2 hydrogenphosphate in the cytosol. Inorganic Diphosphatase (EC 3.6.1.1), encoded by 502558.6.peg.2335.

Lipopolysaccharide biosynthesis
- Sedoheptulose 7-phosphate ⇌ D-Glycero-D-manno-heptose 7-phosphate in the cytosol. sedoheptulose 7-phosphate isomerase (reversible) (EC 5.3.1.-), encoded by 502558.6.peg.665.
- dTDP-4-dehydro-6-deoxy-L-mannose(2-) + proton + Nicotinamide adenine dinucleotide phosphate - reduced ⇌ dTDP-L-rhamnose + Nicotinamide adenine dinucleotide phosphate in the cytosol. dTDP-4-dehydrorhamnose reductase, reversible (EC 1.1.1.133), encoded by 502558.6.peg.861.

Selenoamino acid metabolism
- ATP + Water + Selenide → AMP + hydrogenphosphate + Selenophosphate in the cytosol. Selenophosphate Synthase (EC 2.7.9.3), encoded by 502558.6.peg.1281 or 502558.6.peg.1280.

ROS detoxification
- Hydrogen peroxide + Reduced thioredoxin → 2 Water + Oxidized thioredoxin in the cytosol. hydrogen peroxide reductase (thioredoxin) (EC 1.11.1.7), encoded by 502558.6.peg.1774.
- 2 Hydrogen peroxide → 2 Water + O2 in the cytosol. Hydrogen-Peroxide:Hydrogen-Peroxide Oxidoreductase Ec:1.11.1.6, encoded by 502558.6.peg.2098.

Tryptophan metabolism
- 2-Oxoglutarate + L-tryptophan ⇌ L-glutamate + Indolepyruvate in the cytosol. tryptophan transaminase (EC 2.6.1.27), encoded by 502558.4.peg.1862.